One subsystem of complete metabolite info (LewisLabUCSD/celegans_reconciliation), a genome-scale metabolic model of an organism or community that the file does not name: 7 reactions and 5 genes.

1. cobalamin transport into cytosol
   ATP [cytosol] + H2O [cytosol] + Cob(I)alamin [cytosol] => ADP [nucleus] + H+ [mitochondrion] + Phosphate [cytosol] + Cob(I)alamin [extracellular space]
   Genes: TBD

2. ATP:cob(I)alamin Co-beta-adenosyltransferase
   H+ [cytosol] + ATP [extracellular space] + Cob(I)alamin [extracellular space] <=> Adenosylcobalamin [extracellular space] + Inorganic triphosphate [cytosol]
   Genes: mmab-1 or Y76A2B.5

3. vitamin B12 demand (adocbl form)
   Adenosylcobalamin =>  (extracellular space)
   Genes: NA

4. adenosylcobalamin transport into mitochondria
   Adenosylcobalamin <=> Adenosylcobalamin  (extracellular space)
   Genes: ND

5. vitamin B12 demand (cbl1 form)
   Cob(I)alamin =>  (extracellular space)
   Genes: NA

6. cobalamin transport into mitochondria
   Cob(I)alamin <=> Cob(I)alamin  (extracellular space)
   Genes: ND

7. adenosylcobalamin transport into cytosol
   ATP [cytosol] + H2O [cytosol] + Adenosylcobalamin [cytosol] => ADP [nucleus] + H+ [mitochondrion] + Phosphate [cytosol] + Adenosylcobalamin [extracellular space]
   Genes: ND

Subsystem: Vitamin B12 metabolism